Organism: Homo sapiens
Category: Metabolic

Description
A triglyceride (TG, triacylglycerol, TAG, or triacylglyceride) is an ester derived from glycerol and three fatty acids. Triglycerides are the main constituents of body fat in humans and other animals, as well as vegetable fat. They are also present in the blood to enable the bidirectional transference of adipose fat and blood glucose from the liver, and are a major component of human skin oils. (Wikipedia) De novo biosynthesis of triglycerides is also known as the phosphatidic acid pathway, and it is mainly associated with the liver and adipose tissue. All membrane-localized enzymes are coloured dark green in the image. First, dihydroxyacetone phosphate (or glycerone phosphate) from glycolysis is used by the cytosolic enzyme glycerol-3-phosphate dehydrogenase [NAD(+)] to synthesize sn-glycerol 3-phosphate. Second, the mitochondrial outer membrane enzyme glycerol-3-phosphate acyltransferase esterifies an acyl-group to the sn-1 position of sn-glycerol 3-phosphate to form 1-acyl-sn-glycerol 3-phosphate (lysophosphatidic acid or LPA). The next three steps are localized to the endoplasmic reticulum membrane. The enzyme 1-acyl-sn-glycerol-3-phosphate acyltransferase converts LPA into phosphatidic acid (1,2-diacyl-sn-glycerol 3-phosphate) by esterifying an acyl-group to the sn-2 position of the glycerol backbone. Next, magnesium-dependent phosphatidate phosphatase catalyzes the conversion of phosphatidic acid into diacylglycerol. Last, the enzyme diacylglycerol O-acyltransferase synthesizes triacylglycerol from diacylglycerol and a fatty acyl-CoA.

Steps
1. NADH + Dihydroxyacetone phosphate + Hydrogen Ion => NAD + Glycerol 3-phosphate; enzyme: Glycerol-3-phosphate dehydrogenase [NAD(+)], cytoplasmic (GPD1)
2. Myristoleoyl-CoA + Glycerol 3-phosphate => Coenzyme A + LPA(14:1(9Z)/0:0); enzyme: Glycerol-3-phosphate acyltransferase 1, mitochondrial (GPAM)
3. LPA(14:1(9Z)/0:0) + Tetradecanoyl-CoA => Coenzyme A + PA(14:1(9Z)/14:0); enzyme: 1-acyl-sn-glycerol-3-phosphate acyltransferase alpha (AGPAT1)
4. Water + PA(14:1(9Z)/14:0) => DG(14:1(9Z)/14:0/0:0) + Phosphate; enzyme: Phosphatidate phosphatase LPIN1 (LPIN1)
5. Nervonoyl-CoA + DG(14:1(9Z)/14:0/0:0) => Coenzyme A + TG(14:1(9Z)/14:0/24:1(15Z)); enzyme: Diacylglycerol O-acyltransferase 1 (DGAT1)

Linked pathways
Glycolysis via Dihydroxyacetone phosphate

Proteins
Glycerol-3-phosphate acyltransferase 1, mitochondrial (GPAM, Q9HCL2); Glycerol-3-phosphate dehydrogenase [NAD(+)], cytoplasmic (GPD1, P21695); 1-acyl-sn-glycerol-3-phosphate acyltransferase alpha (AGPAT1, Q99943); Diacylglycerol O-acyltransferase 1 (DGAT1, O75907); Phosphatidate phosphatase LPIN1 (LPIN1, Q14693)

Metabolites
Coenzyme A; DG(14:1(9Z)/14:0/0:0); Dihydroxyacetone phosphate; Glycerol 3-phosphate; Hydrogen Ion; LPA(14:1(9Z)/0:0); Myristoleoyl-CoA; NAD; NADH; Nervonoyl-CoA; PA(14:1(9Z)/14:0); Phosphate; TG(14:1(9Z)/14:0/24:1(15Z)); Tetradecanoyl-CoA; Water

References
PMID 18238778, PMID 21873652, PMID 16214399, PMID 8944226, PMID 24549054, PMID 7772607, PMID 14702039, PMID 17974005

Pathway: De Novo Triacylglycerol Biosynthesis TG(14:1(9Z)/14:0/24:1(15Z)) (SMP0020646, PW021521)